S. cerevisiae genome-scale model (desmondlun/MOST): Glycogen metabolism
Organism: an organism or community that the file does not name
4 reactions.

reaction | equation | compartment | EC | gene rule | PMID
Glycogen [starch] synthase isoform 1 | UDP-glucose => glycogen + UDP | cytosol | 2.4.1.11 | - | -
1,4-alpha-glucan-branching enzyme | glycogen + phosphate => D-glucose 1-phosphate | cytosol | 2.4.1.18 | - | -
Glycogen phosphorylase | glycogen + phosphate => D-glucose 1-phosphate | cytosol | 2.4.1.1 | - | -
Glycogen [starch] synthase isoform 2 | UDP-glucose => glycogen + UDP | cytosol | 2.4.1.11 | - | -